One subsystem of 997873.77 (emmamglass/PATHGENN), a genome-scale metabolic model of Bacteroides caccae CL03T12C61: 3 reactions and 6 genes.
The model file names no subsystems; reactions are grouped by the subsystem or pathway that their identifiers have in BiGG, VMH, KEGG or MetaCyc, so a group may be only a fragment of its pathway.
Gene identifiers with a prefix, such as dpg:DESPIGER_0862, appear to be sequence matches in KEGG and can belong to other species.

- 5-Fluoromuconolactone + H2O ⇌ F- + 2 H+ + Maleylacetate in the cytosol. 5-fluoromuconolactone lactonohydrolase (EC 3.1.1.45), encoded by dpg:DESPIGER_0862 or cmp:Cha6605_0190 or llu:AKJ09_01258 or mzi:HWN40_06365 or thc:TCCBUS3UF1_17280.
- 4-Fluoromuconolactone + H2O ⇌ 2 H+ + F- + Maleylacetate in the cytosol. 4-fluoromuconolactone lactonohydrolase (EC 3.1.1.45), encoded by dpg:DESPIGER_0862 or cmp:Cha6605_0190 or llu:AKJ09_01258 or mzi:HWN40_06365 or thc:TCCBUS3UF1_17280.
- 4-Fluoromuconolactone → 3-Fluoro-cis,cis-muconate + H+ in the cytosol. 4-fluoromuconolactone lyase (decyclizing) (EC 5.5.1.1), encoded by rgi:RGI145_20855.

Genes: dpg:DESPIGER_0862, cmp:Cha6605_0190, llu:AKJ09_01258, mzi:HWN40_06365, thc:TCCBUS3UF1_17280, rgi:RGI145_20855

Subsystem: Fluorobenzoate degradation